# Cardiolipin Biosynthesis CL(14:1(9Z)/18:2(9Z,12Z)/18:2(9Z,12Z)/20:4(5Z,8Z,11Z,14Z)) (SMP0097548, PW098571)

Organism: Drosophila melanogaster
Category: Metabolic

## Description
Cardiolipin (CL) is an important component of the inner mitochondrial membrane where it constitutes about 20% of the total lipid composition. It is essential for the optimal function of numerous enzymes that are involved in mitochondrial energy metabolism (Wikipedia). Cardiolipin biosynthesis occurs mainly in the mitochondria, but there also exists an alternative synthesis route for CDP-diacylglycerol that takes place in the endoplasmic reticulum. This second route may supplement this pathway. All membrane-localized enzymes are coloured dark green in the image. First, dihydroxyacetone phosphate (or glycerone phosphate) from glycolysis is used by the cytosolic enzyme glycerol-3-phosphate dehydrogenase [NAD(+)] to synthesize sn-glycerol 3-phosphate. Second, the mitochondrial outer membrane enzyme glycerol-3-phosphate acyltransferase esterifies an acyl-group to the sn-1 position of sn-glycerol 3-phosphate to form 1-acyl-sn-glycerol 3-phosphate (lysophosphatidic acid or LPA). Third, the enzyme 1-acyl-sn-glycerol-3-phosphate acyltransferase converts LPA into phosphatidic acid (PA or 1,2-diacyl-sn-glycerol 3-phosphate) by esterifying an acyl-group to the sn-2 position of the glycerol backbone. PA is then transferred to the inner mitochondrial membrane to continue cardiolipin synthesis. Fourth, magnesium-dependent phosphatidate cytidylyltransferase catalyzes the conversion of PA into CDP-diacylglycerol. Fifth, CDP-diacylglycerol--glycerol-3-phosphate 3-phosphatidyltransferase synthesizes phosphatidylglycerophosphate (PGP). Sixth, phosphatidylglycerophosphatase and protein-tyrosine phosphatase dephosphorylates PGP to form phosphatidylglycerol (PG). Last, cardiolipin synthase catalyzes the synthesis of cardiolipin by transferring a phosphatidyl group from a second CDP-diacylglycerol to PG. It requires a divalent metal cation cofactor.

## Reactions
1. NADH + Dihydroxyacetone phosphate + Hydrogen Ion => NAD + Glycerol 3-phosphate; catalyst: Glycerol-3-phosphate dehydrogenase [NAD(+)], cytoplasmic (Gpdh)
2. Myristoleoyl-CoA + Glycerol 3-phosphate => Coenzyme A + LPA(14:1(9Z)/0:0); catalyst: BcDNA.GH07066 (mino)
3. Linoleoyl-CoA + LPA(14:1(9Z)/0:0) => Coenzyme A + PA(14:1(9Z)/18:2(9Z,12Z)); catalyst: 1-acyl-sn-glycerol-3-phosphate acyltransferase (Agpat1)
4. Transport: PA(14:1(9Z)/18:2(9Z,12Z)) [Mitochondrial Outer Membrane] => PA(14:1(9Z)/18:2(9Z,12Z)) [Mitochondrial Inner Membrane]
5. Cytidine triphosphate + PA(14:1(9Z)/18:2(9Z,12Z)) => CDP-DG(14:1(9Z)/18:2(9Z,12Z)) + Pyrophosphate; catalyst: Phosphatidate cytidylyltransferase (CdsA-RA); EC 2.7.7.41
6. CDP-DG(14:1(9Z)/18:2(9Z,12Z)) + Glycerol 3-phosphate => Cytidine monophosphate + PGP(14:1(9Z)/18:2(9Z,12Z)); catalyst: CDP-diacylglycerol--glycerol-3-phosphate 3-phosphatidyltransferase (PL D); EC 2.7.8.5
7. Water + PGP(14:1(9Z)/18:2(9Z,12Z)) => PG(14:1(9Z)/18:2(9Z,12Z)) + Phosphate; catalyst: Phosphatidylglycerophosphatase and protein-tyrosine phosphatase 1 (PTPMT1)
8. CDP-DG(18:2(9Z,12Z)/20:4(5Z,8Z,11Z,14Z)) + PG(14:1(9Z)/18:2(9Z,12Z)) => Cytidine monophosphate + CL(14:1(9Z)/18:2(9Z,12Z)/18:2(9Z,12Z)/20:4(5Z,8Z,11Z,14Z)); catalyst: Probable cardiolipin synthase (CMP-forming) (CLS)

## Linked pathways
Glycolysis via Dihydroxyacetone phosphate

## Proteins
Phosphatidate cytidylyltransferase (CdsA-RA, B6IDT4); BcDNA.GH07066 (mino, Q9Y137); 1-acyl-sn-glycerol-3-phosphate acyltransferase (Agpat1, Q9VYJ4); Glycerol-3-phosphate dehydrogenase [NAD(+)], cytoplasmic (Gpdh, Q9VML0); CDP-diacylglycerol--glycerol-3-phosphate 3-phosphatidyltransferase (PL D, Q9VE36); Phosphatidylglycerophosphatase and protein-tyrosine phosphatase 1 (PTPMT1, Q9VCI6); Probable cardiolipin synthase (CMP-forming) (CLS, Q9VBN4)

## Metabolites
CDP-DG(14:1(9Z)/18:2(9Z,12Z)); CDP-DG(18:2(9Z,12Z)/20:4(5Z,8Z,11Z,14Z)); CL(14:1(9Z)/18:2(9Z,12Z)/18:2(9Z,12Z)/20:4(5Z,8Z,11Z,14Z)); Coenzyme A; Cytidine monophosphate; Cytidine triphosphate; Dihydroxyacetone phosphate; Glycerol 3-phosphate; Hydrogen Ion; LPA(14:1(9Z)/0:0); Linoleoyl-CoA; Myristoleoyl-CoA; NAD; NADH; PA(14:1(9Z)/18:2(9Z,12Z)); PG(14:1(9Z)/18:2(9Z,12Z)); PGP(14:1(9Z)/18:2(9Z,12Z)); Phosphate; Pyrophosphate; Water